Cardiolipin Biosynthesis CL(i-13:0/a-13:0/i-16:0/18:2(9Z,11Z)) (SMP0055443, PW056360)

Organism: Homo sapiens
Category: Disease

Reactions
1. NADH + Dihydroxyacetone phosphate + Hydrogen Ion => NAD + Glycerol 3-phosphate; catalyst: Glycerol-3-phosphate dehydrogenase [NAD(+)], cytoplasmic (GPD1)
2. Isotridecanoyl-CoA + Glycerol 3-phosphate => Coenzyme A + LPA(i-13:0/0:0); catalyst: Glycerol-3-phosphate acyltransferase 1, mitochondrial (GPAM)
3. Anteisotridecanoyl-CoA + LPA(i-13:0/0:0) => Coenzyme A + PA(i-13:0/a-13:0); catalyst: 1-acyl-sn-glycerol-3-phosphate acyltransferase epsilon (AGPAT5)
4. Cytidine triphosphate + PA(i-13:0/a-13:0) => CDP-DG(i-13:0/a-13:0) + Pyrophosphate; catalyst: Phosphatidate cytidylyltransferase 2 (CDS2); EC 2.7.7.41
5. CDP-DG(i-13:0/a-13:0) + Glycerol 3-phosphate => Cytidine monophosphate + PGP(i-13:0/a-13:0); catalyst: CDP-diacylglycerol--glycerol-3-phosphate 3-phosphatidyltransferase, mitochondrial (PGS1); EC 2.7.8.5
6. PGP(i-13:0/a-13:0) + Water => PG(i-13:0/a-13:0) + Phosphate; catalyst: Phosphatidylglycerophosphatase and protein-tyrosine phosphatase 1 (PTPMT1)
7. CDP-DG(i-16:0/18:2(9Z,11Z)) + PG(i-13:0/a-13:0) => Cytidine monophosphate + CL(i-13:0/a-13:0/i-16:0/18:2(9Z,11Z)); catalyst: Cardiolipin synthase (CRLS1)

Linked pathways
Glycolysis via Dihydroxyacetone phosphate

Proteins
Phosphatidate cytidylyltransferase 2 (CDS2, O95674); Cardiolipin synthase (CRLS1, Q9UJA2); CDP-diacylglycerol--glycerol-3-phosphate 3-phosphatidyltransferase, mitochondrial (PGS1, Q32NB8); Glycerol-3-phosphate acyltransferase 1, mitochondrial (GPAM, Q9HCL2); Glycerol-3-phosphate dehydrogenase [NAD(+)], cytoplasmic (GPD1, P21695); Phosphatidylglycerophosphatase and protein-tyrosine phosphatase 1 (PTPMT1, Q8WUK0); 1-acyl-sn-glycerol-3-phosphate acyltransferase epsilon (AGPAT5, Q9NUQ2)

Metabolites
Anteisotridecanoyl-CoA; CDP-DG(i-13:0/a-13:0); CDP-DG(i-16:0/18:2(9Z,11Z)); CL(i-13:0/a-13:0/i-16:0/18:2(9Z,11Z)); Coenzyme A; Cytidine monophosphate; Cytidine triphosphate; Dihydroxyacetone phosphate; Glycerol 3-phosphate; Hydrogen Ion; Isotridecanoyl-CoA; LPA(i-13:0/0:0); NAD; NADH; PA(i-13:0/a-13:0); PG(i-13:0/a-13:0); PGP(i-13:0/a-13:0); Phosphate; Pyrophosphate; Water

Summary
Cardiolipin (CL) is an important component of the inner mitochondrial membrane where it constitutes about 20% of the total lipid composition. It is essential for the optimal function of numerous enzymes that are involved in mitochondrial energy metabolism. (Wikipedia) Cardiolipin biosynthesis occurs mainly in the mitochondria, but there also exists an alternative synthesis route for CDP-diacylglycerol that takes place in the endoplasmic reticulum. This second route may supplement this pathway. All membrane-localized enzymes are coloured dark green in the image. First, dihydroxyacetone phosphate (or glycerone phosphate) from glycolysis is used by the cytosolic enzyme glycerol-3-phosphate dehydrogenase [NAD(+)] to synthesize sn-glycerol 3-phosphate. Second, the mitochondrial outer membrane enzyme glycerol-3-phosphate acyltransferase esterifies an acyl-group to the sn-1 position of sn-glycerol 3-phosphate to form 1-acyl-sn-glycerol 3-phosphate (lysophosphatidic acid or LPA). Third, the enzyme 1-acyl-sn-glycerol-3-phosphate acyltransferase converts LPA into phosphatidic acid (PA or 1,2-diacyl-sn-glycerol 3-phosphate) by esterifying an acyl-group to the sn-2 position of the glycerol backbone. PA is then transferred to the inner mitochondrial membrane to continue cardiolipin synthesis. Fourth, magnesium-dependent phosphatidate cytidylyltransferase catalyzes the conversion of PA into CDP-diacylglycerol. Fifth, CDP-diacylglycerol--glycerol-3-phosphate 3-phosphatidyltransferase synthesizes phosphatidylglycerophosphate (PGP). Sixth, phosphatidylglycerophosphatase and protein-tyrosine phosphatase dephosphorylates PGP to form phosphatidylglycerol (PG). Last, cardiolipin synthase catalyzes the synthesis of cardiolipin by transferring a phosphatidyl group from a second CDP-diacylglycerol to PG. It requires a divalent metal cation cofactor. Newly synthesized cardiolipins undergo remodeling, a process carried out by the enzyme tafazzin. A mutated tafazzin gene disrupts this post-synthetic remodeling and causes Barth syndrome (BTHS), an X-linked human disease (PMID: 16973164). BTHS patients seem to lack acyl specificity and consequently, many potential cardiolipin species can exist (PMID: 16226238).

References
PMID 16678169, PMID 21173190, PMID 22409430, PMID 18238778, PMID 16460752, PMID 24549054, PMID 7772607, PMID 14702039, PMID 17974005